One subsystem of myb71 (jotech/gapseq), a genome-scale metabolic model of an organism or community that the file does not name: 77 reactions and 12 genes.

- ATP + D-Glucose → H+ + ADP + D-glucose-6-phosphate in the cytosol. ATP:D-glucose 6-phosphotransferase (EC 2.7.1.1, 2.7.1.2), encoded by MYb71_1_2077.
- D-glucose-6-phosphate ⇌ D-fructose-6-phosphate in the cytosol. D-glucose-6-phosphate aldose-ketose-isomerase (EC 5.3.1.9), encoded by MYb71_1_305.
- ATP + D-fructose-6-phosphate → H+ + ADP + D-fructose-1,6-bisphosphate in the cytosol. ATP:D-fructose-6-phosphate 1-phosphotransferase (EC 2.7.1.11), no gene assigned.
- D-fructose-1,6-bisphosphate ⇌ Glycerone-phosphate + Glyceraldehyde3-phosphate in the cytosol. D-fructose-1,6-bisphosphate D-glyceraldehyde-3-phosphate-lyase (glycerone-phosphate-forming) (EC 4.1.2.13), encoded by MYb71_1_2259 or MYb71_2_1830.
- Glyceraldehyde3-phosphate ⇌ Glycerone-phosphate in the cytosol. D-glyceraldehyde-3-phosphate aldose-ketose-isomerase (EC 5.3.1.1), encoded by MYb71_1_1466.
- Sedoheptulose 1,7-bisphosphate ⇌ Glycerone-phosphate + D-Erythrose4-phosphate in the cytosol. Sedoheptulose 1,7-bisphosphate D-glyceraldehyde-3-phosphate-lyase (EC 4.1.2.13), encoded by MYb71_1_2259 or MYb71_2_1830.
- D-fructose-1-phosphate ⇌ Glycerone-phosphate + D-Glyceraldehyde in the cytosol. D-Fructose 1-phosphate D-glyceraldehyde-3-phosphate-lyase (EC 4.1.2.13), encoded by MYb71_1_2259 or MYb71_2_1830.
- 1,6-di-O-phosphonato-beta-D-fructofuranose ⇌ Glycerone-phosphate + Glyceraldehyde3-phosphate in the cytosol. beta-D-fructose-1,6-bisphosphate D-glyceraldehyde-3-phosphate-lyase (glycerone-phosphate-forming) (EC 4.1.2.13), encoded by MYb71_1_2259 or MYb71_2_1830.
- Phosphate + NAD + Glyceraldehyde3-phosphate ⇌ H+ + NADH + 1,3-Bisphospho-D-glycerate in the cytosol. D-Glyceraldehyde-3-phosphate:NAD+ oxidoreductase(phosphorylating) (EC 1.2.1.12), encoded by MYb71_1_2253.
- ATP + 3-Phosphoglycerate ⇌ ADP + 1,3-Bisphospho-D-glycerate in the cytosol. ATP:3-phospho-D-glycerate 1-phosphotransferase (EC 2.7.2.3), encoded by MYb71_1_2255.
- H+ + 1,3-Bisphospho-D-glycerate → DPG in the cytosol. 3-phospho-D-glycerate 1,2-phosphomutase (EC 5.4.2.11), encoded by MYb71_1_2080.
- H2O + DPG → Phosphate + 2 H+ + 3-Phosphoglycerate in the cytosol. 2,3-bisphospho-D-glycerate 2-phosphohydrolase (EC 5.4.2.11), encoded by MYb71_1_2080.
- 2-Phospho-D-glycerate ⇌ 3-Phosphoglycerate in the cytosol. 2-Phospho-D-glycerate 2,3-phosphomutase (EC 5.4.2.11), encoded by MYb71_1_2080.
- CTP + D-fructose-6-phosphate → H+ + CDP + D-fructose-1,6-bisphosphate in the cytosol. CTP:D-fructose-6-phosphate 1-phosphotransferase (EC 2.7.1.11), no gene assigned.
- H+ + Phosphoenolpyruvate + CDP → Pyruvate + CTP in the cytosol. CTP:pyruvate 2-O-phosphotransferase (EC 2.7.1.40), encoded by MYb71_1_2276.
- CTP + Sedoheptulose7-phosphate → H+ + CDP + Sedoheptulose 1,7-bisphosphate in the cytosol. CTP:Sedoheptulose 7-phosphate 1-phosphotransferase (EC 2.7.1.11), no gene assigned.
- CTP + D-Tagatose 6-phosphate → H+ + CDP + D-Tagatose 1,6-biphosphate in the cytosol. CTP:D-Tagatose 6-phosphate 1-phosphotransferase (EC 2.7.1.11), no gene assigned.
- CTP + 6-O-phosphonato-beta-D-fructofuranose → H+ + CDP + 1,6-di-O-phosphonato-beta-D-fructofuranose in the cytosol. CTP:D-fructose-6-phosphate 1-phosphotransferase (EC 2.7.1.11), no gene assigned.
- UTP + D-fructose-6-phosphate → H+ + UDP + D-fructose-1,6-bisphosphate in the cytosol. UTP:D-fructose-6-phosphate 1-phosphotransferase (EC 2.7.1.11), no gene assigned.
- ITP + D-fructose-6-phosphate → H+ + IDP + D-fructose-1,6-bisphosphate in the cytosol. ITP:D-fructose-6-phosphate 1-phosphotransferase (EC 2.7.1.11), no gene assigned.
- H+ + Phosphoenolpyruvate + IDP → Pyruvate + ITP in the cytosol. ITP:pyruvate 2-O-phosphotransferase (EC 2.7.1.40), encoded by MYb71_1_2276.
- D-Glucose + ITP → H+ + D-glucose-6-phosphate + IDP in the cytosol. ITP:D-glucose 6-phosphotransferase (EC 2.7.1.1, 2.7.1.2), encoded by MYb71_1_2077.
- D-glucose-6-phosphate ⇌ beta-D-Glucose 6-phosphate in the cytosol. alpha-D-Glucose 6-phosphate ketol-isomerase (EC 5.3.1.9), encoded by MYb71_1_305.
- beta-D-Glucose 6-phosphate ⇌ D-fructose-6-phosphate in the cytosol. beta-D-Glucose 6-phosphate ketol-isomerase (EC 5.3.1.9), encoded by MYb71_1_305.
- D-Fructose + ITP → H+ + IDP + D-fructose-6-phosphate in the cytosol. ITP:D-fructose 6-phosphotransferase (EC 2.7.1.1, 2.7.1.2), encoded by MYb71_1_2077.
- ITP + D-Mannose → H+ + IDP + D-mannose-6-phosphate in the cytosol. ITP:D-mannose 6-phosphotransferase (EC 2.7.1.1, 2.7.1.2), encoded by MYb71_1_2077.
- ITP + Sedoheptulose7-phosphate → H+ + IDP + Sedoheptulose 1,7-bisphosphate in the cytosol. ITP:Sedoheptulose 7-phosphate 1-phosphotransferase (EC 2.7.1.11), no gene assigned.
- ITP + GLUM → H+ + IDP + D-Glucosamine phosphate in the cytosol. ITP:D-glucosamine 6-phosphotransferase (EC 2.7.1.1, 2.7.1.2), encoded by MYb71_1_2077.
- ITP + D-Hexose → IDP + D-Hexose 6-phosphate in the cytosol. ITP:D-hexose 6-phosphotransferase (EC 2.7.1.1, 2.7.1.2), encoded by MYb71_1_2077.
- ITP + Sorbitol → H+ + IDP + Sorbitol 6-phosphate in the cytosol. ITP:D-hexose 6-phosphotransferase (EC 2.7.1.1, 2.7.1.2), encoded by MYb71_1_2077.
- ITP + D-Tagatose 6-phosphate → H+ + IDP + D-Tagatose 1,6-biphosphate in the cytosol. ITP:D-Tagatose 6-phosphate 1-phosphotransferase (EC 2.7.1.11), no gene assigned.
- ITP + ALPHA-D-GLUCOSE → H+ + IDP + 6-O-phosphonato-alpha-D-glucopyranose in the cytosol. ITP:D-glucose 6-phosphotransferase (EC 2.7.1.1, 2.7.1.2), encoded by MYb71_1_2077.
- 6-O-phosphonato-alpha-D-glucopyranose ⇌ 6-O-phosphonato-beta-D-fructofuranose in the cytosol. alpha-D-Glucose 6-phosphate ketol-isomerase (EC 5.3.1.9), encoded by MYb71_1_305.
- UTP + 6-O-phosphonato-beta-D-fructofuranose → H+ + UDP + 1,6-di-O-phosphonato-beta-D-fructofuranose in the cytosol. UTP:D-fructose-6-phosphate 1-phosphotransferase (EC 2.7.1.11), no gene assigned.
- ITP + 6-O-phosphonato-beta-D-fructofuranose → H+ + IDP + 1,6-di-O-phosphonato-beta-D-fructofuranose in the cytosol. ITP:D-fructose-6-phosphate 1-phosphotransferase (EC 2.7.1.11), no gene assigned.
- ATP + 6-O-phosphonato-beta-D-fructofuranose → H+ + ADP + 1,6-di-O-phosphonato-beta-D-fructofuranose in the cytosol. ATP:D-fructose-6-phosphate 1-phosphotransferase (EC 2.7.1.11), no gene assigned.
- beta-D-Glucose + ITP → H+ + IDP + beta-D-Glucose 6-phosphate in the cytosol. ITP:D-glucose 6-phosphotransferase (EC 2.7.1.1, 2.7.1.2), encoded by MYb71_1_2077.
- D-Fructose + ITP → H+ + IDP + 6-O-phosphonato-beta-D-fructofuranose in the cytosol. ITP:D-fructose 6-phosphotransferase (EC 2.7.1.1, 2.7.1.2), encoded by MYb71_1_2077.
- ITP + ALPHA-D-MANNOSE → H+ + IDP + D-mannose-6-phosphate in the cytosol. ITP:D-mannose 6-phosphotransferase (EC 2.7.1.1, 2.7.1.2), encoded by MYb71_1_2077.
- ITP + beta-D-Mannose → H+ + IDP + D-mannose-6-phosphate in the cytosol. ITP:D-mannose 6-phosphotransferase (EC 2.7.1.1, 2.7.1.2), encoded by MYb71_1_2077.
- ITP + beta-D-Glucosamine → H+ + IDP + D-Glucosamine phosphate in the cytosol. ITP:D-glucosamine 6-phosphotransferase (EC 2.7.1.1, 2.7.1.2), encoded by MYb71_1_2077.
- 2-Phospho-D-glycerate ⇌ H2O + Phosphoenolpyruvate in the cytosol. 2-phospho-D-glycerate hydro-lyase (phosphoenolpyruvate-forming) (EC 4.2.1.11), encoded by MYb71_1_1461.
- H+ + ADP + Phosphoenolpyruvate → Pyruvate + ATP in the cytosol. ATP:pyruvate 2-O-phosphotransferase (EC 2.7.1.40), encoded by MYb71_1_2276.
- H+ + Phosphoenolpyruvate + GDP → Pyruvate + GTP in the cytosol. GTP:pyruvate 2-O-phosphotransferase (EC 2.7.1.40), encoded by MYb71_1_2276.
- H+ + UDP + Phosphoenolpyruvate → Pyruvate + UTP in the cytosol. UTP:pyruvate 2-O-phosphotransferase (EC 2.7.1.40), encoded by MYb71_1_2276.
- UTP + Sedoheptulose7-phosphate → H+ + UDP + Sedoheptulose 1,7-bisphosphate in the cytosol. UTP:Sedoheptulose 7-phosphate 1-phosphotransferase (EC 2.7.1.11), no gene assigned.
- UTP + D-Tagatose 6-phosphate → H+ + UDP + D-Tagatose 1,6-biphosphate in the cytosol. UTP:D-Tagatose 6-phosphate 1-phosphotransferase (EC 2.7.1.11), no gene assigned.
- H+ + Phosphoenolpyruvate + dADP → Pyruvate + dATP in the cytosol. dATP:pyruvate 2-O-phosphotransferase (EC 2.7.1.40), encoded by MYb71_1_2276.
- D-Glucose + dATP → H+ + D-glucose-6-phosphate + dADP in the cytosol. dATP:D-glucose 6-phosphotransferase (EC 2.7.1.1, 2.7.1.2), encoded by MYb71_1_2077.
- D-Fructose + dATP → H+ + D-fructose-6-phosphate + dADP in the cytosol. dATP:D-fructose 6-phosphotransferase (EC 2.7.1.1, 2.7.1.2), encoded by MYb71_1_2077.
- dATP + D-Mannose → H+ + D-mannose-6-phosphate + dADP in the cytosol. dATP:D-mannose 6-phosphotransferase (EC 2.7.1.1, 2.7.1.2), encoded by MYb71_1_2077.
- dATP + GLUM → H+ + D-Glucosamine phosphate + dADP in the cytosol. dATP:D-glucosamine 6-phosphotransferase (EC 2.7.1.1, 2.7.1.2), encoded by MYb71_1_2077.
- dATP + D-Hexose → dADP + D-Hexose 6-phosphate in the cytosol. dATP:D-hexose 6-phosphotransferase (EC 2.7.1.1, 2.7.1.2), encoded by MYb71_1_2077.
- Sorbitol + dATP → H+ + dADP + Sorbitol 6-phosphate in the cytosol. dATP:D-hexose 6-phosphotransferase (EC 2.7.1.1, 2.7.1.2), encoded by MYb71_1_2077.
- dATP + ALPHA-D-GLUCOSE → H+ + dADP + 6-O-phosphonato-alpha-D-glucopyranose in the cytosol. dATP:D-glucose 6-phosphotransferase (EC 2.7.1.1, 2.7.1.2), encoded by MYb71_1_2077.
- beta-D-Glucose + dATP → H+ + dADP + beta-D-Glucose 6-phosphate in the cytosol. dATP:D-glucose 6-phosphotransferase (EC 2.7.1.1, 2.7.1.2), encoded by MYb71_1_2077.
- D-Fructose + dATP → H+ + dADP + 6-O-phosphonato-beta-D-fructofuranose in the cytosol. dATP:D-fructose 6-phosphotransferase (EC 2.7.1.1, 2.7.1.2), encoded by MYb71_1_2077.
- dATP + ALPHA-D-MANNOSE → H+ + D-mannose-6-phosphate + dADP in the cytosol. dATP:D-mannose 6-phosphotransferase (EC 2.7.1.1, 2.7.1.2), encoded by MYb71_1_2077.
- dATP + beta-D-Mannose → H+ + D-mannose-6-phosphate + dADP in the cytosol. dATP:D-mannose 6-phosphotransferase (EC 2.7.1.1, 2.7.1.2), encoded by MYb71_1_2077.
- dATP + beta-D-Glucosamine → H+ + D-Glucosamine phosphate + dADP in the cytosol. dATP:D-glucosamine 6-phosphotransferase (EC 2.7.1.1, 2.7.1.2), encoded by MYb71_1_2077.
- H+ + Phosphoenolpyruvate + dGDP → Pyruvate + dGTP in the cytosol. dGTP:pyruvate 2-O-phosphotransferase (EC 2.7.1.40), encoded by MYb71_1_2276.
- H+ + Phosphoenolpyruvate + NDP → Pyruvate + NTP in the cytosol. NTP:pyruvate O2-phosphotransferase (EC 2.7.1.40), encoded by MYb71_1_2276.
- ATP + D-Fructose → H+ + ADP + D-fructose-6-phosphate in the cytosol. ATP:D-fructose 6-phosphotransferase (EC 2.7.1.1, 2.7.1.2), encoded by MYb71_1_126 or MYb71_1_2077.
- ATP + D-Mannose → H+ + ADP + D-mannose-6-phosphate in the cytosol. ATP:D-mannose 6-phosphotransferase (EC 2.7.1.1, 2.7.1.2), encoded by MYb71_1_2077.
- beta-D-Glucose + ATP → H+ + ADP + beta-D-Glucose 6-phosphate in the cytosol. ATP:beta-D-glucose 6-phosphotransferase (EC 2.7.1.1, 2.7.1.2), encoded by MYb71_1_2077.
- ATP + Sedoheptulose7-phosphate → H+ + ADP + Sedoheptulose 1,7-bisphosphate in the cytosol. ATP:Sedoheptulose 7-phosphate 1-phosphotransferase (EC 2.7.1.11), no gene assigned.
- ATP + GLUM → H+ + ADP + D-Glucosamine phosphate in the cytosol. ATP:D-glucosamine 6-phosphotransferase (EC 2.7.1.1, 2.7.1.2), encoded by MYb71_1_2077 or MYb71_2_1613.
- ATP + D-Hexose → ADP + D-Hexose 6-phosphate in the cytosol. ATP:D-hexose 6-phosphotransferase (EC 2.7.1.1, 2.7.1.2), encoded by MYb71_1_2077.
- ATP + Sorbitol → H+ + ADP + Sorbitol 6-phosphate in the cytosol. ATP:D-hexose 6-phosphotransferase (EC 2.7.1.1, 2.7.1.2), encoded by MYb71_1_2077.
- ATP + D-Tagatose 6-phosphate → H+ + ADP + D-Tagatose 1,6-biphosphate in the cytosol. ATP:D-tagatose-6-phosphate 1-phosphotransferase (EC 2.7.1.11), no gene assigned.
- 3-Phospho-D-erythronate ⇌ H2O + Phosphoenol-4-deoxy-3-tetrulosonate in the cytosol. 3-Phospho-D-erythronate hydro-lyase (EC 4.2.1.11), encoded by MYb71_1_1461.
- ATP + D-Fructose → H+ + ADP + 6-O-phosphonato-beta-D-fructofuranose in the cytosol. ATP:D-fructose 6-phosphotransferase (EC 2.7.1.1, 2.7.1.2), encoded by MYb71_1_126 or MYb71_1_2077.
- ATP + ALPHA-D-MANNOSE → H+ + ADP + D-mannose-6-phosphate in the cytosol. ATP:D-mannose 6-phosphotransferase (EC 2.7.1.1, 2.7.1.2), encoded by MYb71_1_2077.
- ATP + beta-D-Mannose → H+ + ADP + D-mannose-6-phosphate in the cytosol. ATP:D-mannose 6-phosphotransferase (EC 2.7.1.1, 2.7.1.2), encoded by MYb71_1_2077.
- ATP + ALPHA-D-GLUCOSE → H+ + ADP + 6-O-phosphonato-alpha-D-glucopyranose in the cytosol. ATP:alpha-D-glucose 6-phosphotransferase (EC 2.7.1.1, 2.7.1.2), encoded by MYb71_1_2077.
- ATP + beta-D-Glucosamine → H+ + ADP + D-Glucosamine phosphate in the cytosol. ATP:D-glucosamine 6-phosphotransferase (EC 2.7.1.1, 2.7.1.2), encoded by MYb71_1_2077.
- ATP + FRUCTOSE → H+ + ADP + 6-O-phosphonato-beta-D-fructofuranose in the cytosol. ATP:D-fructose 6-phosphotransferase (EC 2.7.1.1, 2.7.1.2), encoded by MYb71_1_126 or MYb71_1_2077.

Genes: MYb71_1_2276, MYb71_1_2077, MYb71_1_1461, MYb71_1_126, MYb71_1_305, MYb71_1_1466, MYb71_1_2253, MYb71_1_2259, MYb71_2_1830, MYb71_1_2255, MYb71_1_2080, MYb71_2_1613

Subsystem: glycolysis III (from glucose)